One subsystem of 46506.0 (lanl/friendlyNets), a genome-scale metabolic model of Bacteroides stercoris: 8 reactions and 1 gene.
The model file names no subsystems; reactions are grouped by the subsystem or pathway that their identifiers have in BiGG, VMH, KEGG or MetaCyc, so a group may be only a fragment of its pathway.

1. Octanoyl-CoA:oxygen 2-oxidoreductase, EC 1.3.3.6, 1.3.99.-, 1.3.99.13
   FAD + Octanoyl-CoA + H+ <=> FADH2 + (2E)-Octenoyl-CoA  (cytosol)
   Genes: UBE42448.1

2. Lauroyl-CoA:(acceptor) 2,3-oxidoreductase, EC 1.3.3.6, 1.3.99.-, 1.3.99.13
   Lauroyl-CoA + FAD + H+ <=> (2E)-Dodecenoyl-CoA + FADH2  (cytosol)
   Genes: UBE42448.1

3. Decanoyl-CoA:(acceptor) 2,3-oxidoreductase, EC 1.3.3.6, 1.3.99.-, 1.3.99.13
   Decanoyl-CoA + FAD + H+ <=> (2E)-Decenoyl-CoA + FADH2  (cytosol)
   Genes: UBE42448.1

4. Glutaryl-CoA:(acceptor) 2,3-oxidoreductase (decarboxylating), EC 1.3.99.7
   Glutaryl-CoA + FAD + H+ => Crotonyl-CoA + CO2 + FADH2  (cytosol)
   Genes: UBE42448.1

5. Butanoyl-CoA:oxygen 2-oxidoreductase, EC 1.3.3.6, 1.3.8.1, 1.3.99.-
   Crotonyl-CoA + FADH2 => Butyryl-CoA + FAD + H+  (cytosol)
   Genes: UBE42448.1

6. Tetradecanoyl-CoA:(acceptor) 2,3-oxidoreductase, EC 1.3.3.6, 1.3.99.-, 1.3.99.13
   FAD + H+ + Myristoyl-CoA <=> (2E)-Tetradecenoyl-CoA + FADH2  (cytosol)
   Genes: UBE42448.1

7. Palmitoyl-CoA:oxygen 2-oxidoreductase, EC 1.3.3.6, 1.3.8.9, 1.3.99.-
   FAD + H+ + Palmitoyl-CoA <=> (2E)-Hexadecenoyl-CoA + FADH2  (cytosol)
   Genes: UBE42448.1

8. Hexanoyl-CoA:(acceptor) 2,3-oxidoreductase, EC 1.3.3.6, 1.3.8.1, 1.3.99.-
   Hexanoyl-CoA + FAD + H+ <=> (2E)-Hexenoyl-CoA + FADH2  (cytosol)
   Genes: UBE42448.1

Subsystem: Fatty Acid Degradation